Leptolyngbya_sp.O-77 (paromita98/RECONSTRUCTION-OF-GENOME-SCALE-METABOLIC-MODEL): 3,8-divinyl-chlorophyllide a biosynthesis III (aerobic, light independent)
Organism: an organism or community that the file does not name
13 reactions and 10 genes.

1. Uroporphyrinogen-III carboxy-lyase (rxn02288_c0), EC 4.1.1.37
   4 H+ + UroporphyrinogenIII => 4 CO2 + CoproporphyrinogenIII  (cytosol)
   Genes: NZ_AP017367_1_4700643_4699639

2. Coproporphyrinogen:oxygen oxidoreductase(decarboxylating) (rxn02303_c0), EC 1.3.3.3
   2 H+ + O2 + CoproporphyrinogenIII => 2 H2O + 2 CO2 + ProtoporphyrinogenIX  (cytosol)
   Genes: NZ_AP017367_1_1758722_1759717

3. Protoporphyrinogen-IX:oxygen oxidoreductase (rxn02304_c0), EC 1.3.3.4
   3 O2 + 2 ProtoporphyrinogenIX => 6 H2O + 2 Protoporphyrin  (cytosol)
   Genes: NZ_AP017367_1_3867173_3866631

4. Magnesium-protoporphyrin IX chelatase (rxn02733_c0), EC 6.6.1.1
   H2O + ATP + Protoporphyrin + Mg <=> Phosphate + 3 H+ + ADP + Mg-protoporphyrin IX  (cytosol)
   Genes: NZ_AP017367_1_2842507_2846481 and NZ_AP017367_1_2999441_2998383 and NZ_AP017367_1_3872580_3874631

5. S-adenosyl-L-methionine:magnesium-protoporphyrin-IX O-methyltransferase (rxn02959_c0), EC 2.1.1.11
   S-Adenosyl-L-methionine + Mg-protoporphyrin IX <=> S-Adenosyl-homocysteine + Mg-Protoporphyrin IX 13-monomethyl ester  (cytosol)
   Genes: NZ_AP017367_1_1120537_1119866

6. magnesium-protoporphyrin-IX 13-monomethyl ester,NADPH:oxygen oxidoreductase (hydroxylating) (rxn04152_c0), EC 1.14.13.81
   H+ + O2 + NADPH + Mg-Protoporphyrin IX 13-monomethyl ester => H2O + NADP + 13(1)-Hydroxy-Mg-protoporphyrin IX 13-monomethyl ester  (cytosol)
   Genes: NZ_AP017367_1_4112766_4113797

7. magnesium-protoporphyrin-IX 13-monomethyl ester,NADPH:oxygen oxidoreductase (hydroxylating) (rxn04153_c0), EC 1.14.13.81
   H+ + O2 + NADPH + 13(1)-Hydroxy-Mg-protoporphyrin IX 13-monomethyl ester => 2 H2O + NADP + 13(1)-Oxo-Mg-protoporphyrin IX 13-monomethyl ester  (cytosol)
   Genes: NZ_AP017367_1_4112766_4113797

8. magnesium-protoporphyrin-IX 13-monomethyl ester,NADPH:oxygen oxidoreductase (hydroxylating) (rxn04154_c0), EC 1.14.13.81
   O2 + NADPH + 13(1)-Oxo-Mg-protoporphyrin IX 13-monomethyl ester => 2 H2O + NADP + Divinylprotochlorophyllide  (cytosol)
   Genes: NZ_AP017367_1_4112766_4113797

9. protoporphyrinogen oxidase (aerobic) (rxn09179_c0), EC 1.3.3.4
   1.5 O2 + ProtoporphyrinogenIX => 3 H2O + Protoporphyrin  (cytosol)
   Genes: NZ_AP017367_1_3867173_3866631

10. protoporphyrinogen oxidase (anaerobic) (rxn09180_c0), EC 1.3.3.4
   3 Fumarate + ProtoporphyrinogenIX => 3 Succinate + Protoporphyrin  (cytosol)
   Genes: NZ_AP017367_1_3867173_3866631

11. coproporphyrinogen oxidase (rxn12220_c0), EC 1.3.3.3
   2 H+ + 2 O2 + CoproporphyrinogenIII => 2 CO2 + 2 H2O2 + ProtoporphyrinogenIX  (cytosol)
   Genes: NZ_AP017367_1_1758722_1759717

12. Uroporphyrinogen I carboxy-lyase (rxn03384_c0), EC 4.1.1.37
   4 H+ + UroporphyrinogenI => 4 CO2 + CoproporphyrinogenI  (cytosol)
   Genes: NZ_AP017367_1_4700643_4699639

13. ATP-dependent ferredoxin:protochlorophyllide-a 7,8-oxidoreductase (rxn04160_c0), EC 1.3.7.7
   2 H2O + 2 ATP + Protochlorophyllide + 2 Reducedferredoxin => 2 Phosphate + 2 ADP + Chlorophyllide + 2 Oxidizedferredoxin  (cytosol)
   Genes: NZ_AP017367_1_1257865_1256342 and NZ_AP017367_1_2934581_2933190